# Cardiolipin Biosynthesis CL(18:2(9Z,12Z)/20:4(5Z,8Z,11Z,14Z)/20:2(11Z,14Z)/22:5(4Z,7Z,10Z,13Z,16Z)) (SMP0658236)

Organism: Rattus norvegicus
Category: Metabolite Pathway / Metabolic

## Description
Cardiolipin (CL) is an important component of the inner mitochondrial membrane where it constitutes about 20% of the total lipid composition. It is essential for the optimal function of numerous enzymes that are involved in mitochondrial energy metabolism (Wikipedia). Cardiolipin biosynthesis occurs mainly in the mitochondria, but there also exists an alternative synthesis route for CDP-diacylglycerol that takes place in the endoplasmic reticulum. This second route may supplement this pathway. All membrane-localized enzymes are coloured dark green in the image. First, dihydroxyacetone phosphate (or glycerone phosphate) from glycolysis is used by the cytosolic enzyme glycerol-3-phosphate dehydrogenase [NAD(+)] to synthesize sn-glycerol 3-phosphate. Second, the mitochondrial outer membrane enzyme glycerol-3-phosphate acyltransferase esterifies an acyl-group to the sn-1 position of sn-glycerol 3-phosphate to form 1-acyl-sn-glycerol 3-phosphate (lysophosphatidic acid or LPA). Third, the enzyme 1-acyl-sn-glycerol-3-phosphate acyltransferase converts LPA into phosphatidic acid (PA or 1,2-diacyl-sn-glycerol 3-phosphate) by esterifying an acyl-group to the sn-2 position of the glycerol backbone. PA is then transferred to the inner mitochondrial membrane to continue cardiolipin synthesis. Fourth, magnesium-dependent phosphatidate cytidylyltransferase catalyzes the conversion of PA into CDP-diacylglycerol. Fifth, CDP-diacylglycerol--glycerol-3-phosphate 3-phosphatidyltransferase synthesizes phosphatidylglycerophosphate (PGP). Sixth, phosphatidylglycerophosphatase and protein-tyrosine phosphatase dephosphorylates PGP to form phosphatidylglycerol (PG). Last, cardiolipin synthase catalyzes the synthesis of cardiolipin by transferring a phosphatidyl group from a second CDP-diacylglycerol to PG. It requires a divalent metal cation cofactor.

## References
PMID 15057822, PMID 22673903, PMID 15489334, PMID 15632090